A KEGG organism pathway
Organism: Prochlorococcus marinus AS9601 (Prokaryotes > Bacteria > Cyanobacteriota > Prochlorococcus)
The steps and any description are KEGG's general ones. This genome's genes are matched to them by orthology.

Interactions and regulation (reference wiring, genes placed by orthology)
- Key: -> activation, -| inhibition, => induced expression, =| repressed expression, --- binding, -+- dissociation, ..> indirect effect, -/- lost interaction, ... state change.
- A9601_11831 [sasA] -> rpaA (phosphorylation)

Genes
- A9601_07741: ABC transporter, substrate binding protein, phosphate [K02040]
- ctaA (A9601_05021): Uncharacterized protein required for cytochrome oxidase assembly [K02259; EC 1.17.99.9]
- dnaA (A9601_06211): chromosomal replication initiator protein DnaA [K02313]
- A9601_06571: ABC transporter, substrate binding protein, possibly Mn [K11601]
- A9601_06581: ABC transporter, ATP binding domain, possibly Mn transporter [K11603; EC 7.2.2.5]
- A9601_06591: ABC transporter component, possibly Mn transport [K11602]
- nblS (A9601_15421): two-component sensor histidine kinase [K07769; EC 2.7.13.3]
- A9601_11831: two-component sensor histidine kinase [K08479; EC 2.7.13.3]
- rpaA (A9601_01451): two-component response regulator [K10697]
- A9601_01511: two-component response regulator [K11329]
- vanY (A9601_08231): putative carboxypeptidase [K07260; EC 3.4.17.14]
- A9601_15871: Fatty acid desaturase, type 2 [K10255; EC 1.14.19.23, 1.14.19.45]
- glnB (A9601_16651): Nitrogen regulatory protein P-II [K04751]
- glnA (A9601_09401): Glutamine synthetase, glutamate--ammonia ligase [K01915; EC 6.3.1.2]
- A9601_16271: Hypothetical protein [K01991]
- wza (A9601_17951): Hypothetical protein [K01991]
- wzb (A9601_18001): Low molecular weight phosphotyrosine protein phosphatase [K25307; EC 3.1.3.48]

This pathway is Two-component system - Prochlorococcus marinus AS9601.
KEGG pathway pmb02020
Class: Environmental Information Processing > Signal transduction
